One subsystem of Path2Models BMID000000140561, a genome-scale metabolic model of Arcobacter nitrofigilis (strain ATCC 33309 / DSM 7299 / LMG 7604 / NCTC 12251 / CI): 1 reaction and 1 gene.
The model assigns no subsystems; reactions are grouped by the KEGG pathway of their KEGG reaction, so a group may be only a fragment of its pathway. Arrows are two-way because the pipeline did not curate directions.

reaction | equation | compartment | EC | gene rule | PMID
D-glyceraldehyde-3-phosphate aldose-ketose-isomerase | glycerone phosphate ⇌ D-glyceraldehyde 3-phosphate | intracellular | 5.3.1.1 | Arnit_0424 | -

Subsystem: Inositol phosphate metabolism